phosphatidylcholine biosynthesis I in an organism or community that the file does not name
Subsystem of B_producta (DriesClose/Validation-PaRMMoSaHN), a genome-scale metabolic model of an organism or community that the file does not name. It holds 7 reactions and 2 genes.

- ATP + Choline → H+ + ADP + Phosphocholine in the cytosol. ATP:choline phosphotransferase (EC 2.7.1.32), encoded by OCPOBL_20265.
- CTP + Phosphocholine ⇌ PPi + CDPcholine in the cytosol. CTP:choline-phosphate cytidylyltransferase (EC 2.7.7.15), encoded by OCPOBL_20270.
- CDPcholine + 1,2-Diacyl-sn-glycerol → H+ + CMP + Lecithin in the cytosol. CDP-choline:1,2-diacyl-sn-glycerol cholinephosphotransferase (EC 2.7.8.2, 2.7.8.16), no gene assigned.
- CDPcholine + 1-Alkyl-2-acetyl-sn-glycerol ⇌ H+ + CMP + 2-Acetyl-1-alkyl-sn-glycero-3-phosphocholine in the cytosol. CDP-choline:1-alkyl-2-acetylglycerol cholinephosphotransferase (EC 2.7.8.2, 2.7.8.16), no gene assigned.
- CDPcholine + 1-Alkyl-2-acylglycerol ⇌ H+ + CMP + 1-Radyl-2-acyl-sn-glycero-3-phosphocholine in the cytosol. rxn07266 (EC 2.7.8.2, 2.7.8.16), no gene assigned.
- CTP + 2-Trimethylaminoethylphosphonate ⇌ PPi + CMP-2-trimethylaminoethylphosphonate in the cytosol. CTP:choline-phosphate cytidylyltransferase (EC 2.7.7.15), encoded by OCPOBL_20270.
- CMP-2-trimethylaminoethylphosphonate + 1,2-Diacyl-sn-glycerol ⇌ H+ + CMP + Diacylglyceryl-2-trimethylaminoethylphosphonate in the cytosol. CMP-N-trimethyl-2-aminoethylphosphonate:1,2-diacylglycerol cholinephosphotransferase (EC 2.7.8.2, 2.7.8.16), no gene assigned.